A KEGG organism pathway
Organism: Peptostreptococcus anaerobius (Prokaryotes > Bacteria > Clostridia > Peptostreptococcus)
Genes are placed on KEGG's reference pathway by orthology. The organism may not use every step.
Only part of this genome's gene assignments is listed here.

Reactions:
Pyruvate => Acetyl-CoA. 2 Reduced ferredoxin + Acetyl-CoA + CO2 + 2 H+ <=> 2 Oxidized ferredoxin + Pyruvate + CoA (R01196, EC 1.2.7.1). Catalysed by pyruvate-ferredoxin/flavodoxin oxidoreductase: nifJ (M1L67_05425).
Pyruvate => Acetyl-CoA. Pyruvate + CoA + Oxidized flavodoxin <=> Acetyl-CoA + CO2 + Reduced flavodoxin (R10866, EC 1.2.8.1). Catalysed by pyruvate-ferredoxin/flavodoxin oxidoreductase: nifJ.

The pathway described above: 2-Oxocarboxylic acid metabolism - Peptostreptococcus anaerobius
KEGG pathway panb01210
Class: Pathway map

Modules complete in this genome:
Pyruvate oxidation, pyruvate => acetyl-CoA (M00307)
